One subsystem of Lactobacillus plantarum strain Lp510 (Tjmoutinho/Lactobacillus), a genome-scale metabolic model of Lactiplantibacillus plantarum: 3 reactions and 8 genes.
The model file names no subsystems; reactions are grouped by the subsystem or pathway that their identifiers have in BiGG, VMH, KEGG or MetaCyc, so a group may be only a fragment of its pathway.

1. ATP:glycerol 3-phosphotransferase, EC 2.7.1.30
   ATP + Glycerol ⇌ ADP + H+ + Glycerol-3-phosphate  (cytosol)
   Genes: 1590_._587_._peg_._2954 or 1590_._587_._peg_._3375

2. Glycerol:NAD+ oxidoreductase, EC 1.1.1.-, 1.1.1.1, 1.1.1.21
   NAD + Glycerol ⇌ NADH + H+ + D-Glyceraldehyde  (cytosol)
   Genes: 1590_._587_._peg_._1969 or 1590_._587_._peg_._2129 or 1590_._587_._peg_._2675 or 1590_._587_._peg_._2880 or 1590_._587_._peg_._911

3. propane-1,3-diol:NAD+ 1-oxidoreductase, EC 1.1.1.202
   NAD + 1,3-Propanediol ⇌ NADH + H+ + 3-Hydroxypropanal  (cytosol)
   Genes: 1590_._587_._peg_._2126 or 1590_._587_._peg_._2126

Subsystem: Glycerolipid metabolism